Valine, leucine and isoleucine biosynthesis in Bacillus subtilis
Subsystem of Bacillus_subtilis_subsp__subtilis_str__168_SEED_model (cdanielmachado/carveme_paper), a genome-scale metabolic model of Bacillus subtilis. It holds 11 reactions and 7 genes.
The model file names no subsystems; reactions are grouped by the subsystem or pathway that their identifiers have in BiGG, VMH, KEGG or MetaCyc, so a group may be only a fragment of its pathway.

1. acetyl CoA 3 methyl 2 oxobutanoate C acetyltransferase thioester hydrolysing carboxymethyl forming (rxn00902_c0), EC 2.3.3.13, 4.1.3.12
   H2O + Acetyl-CoA + 3-Methyl-2-oxobutanoate => CoA + H+ + 2-Isopropylmalate  (cytosol_0)
   Genes: leuA

2. 2-Isopropylmalate hydro-lyase (rxn02789_c0), EC 4.2.1.33
   2-Isopropylmalate <=> H2O + 2-Isopropylmaleate  (cytosol_0)
   Genes: leuD or leuC or (leuD and leuC)

3. 3-Isopropylmalate hydro-lyase (rxn02811_c0), EC 4.2.1.33
   3-Isopropylmalate <=> H2O + 2-Isopropylmaleate  (cytosol_0)
   Genes: leuD or leuC or (leuD and leuC)

4. (S)-2-Aceto-2-hydroxybutanoate:NADP+ oxidoreductase (isomerizing) (rxn03436_c0), EC 1.1.1.86, 5.4.99.3
   2-Aceto-2-hydroxybutanoate <=> (R)-3-Hydroxy-3-methyl-2-oxopentanoate  (cytosol_0)
   Genes: ilvC or ilvC

5. 2 3 Dihydroxy 3 methylpentanoate NADP plus oxidoreductase isomerizing (rxn03435_c0), EC 1.1.1.86
   NADP + 2,3-Dihydroxy-3-methylvalerate <=> NADPH + H+ + (R)-3-Hydroxy-3-methyl-2-oxopentanoate  (cytosol_0)
   Genes: ilvC or ilvC

6. 3-Isopropylmalate:NAD+ oxidoreductase (rxn03062_c0), EC 1.1.1.85
   NAD + 3-Isopropylmalate <=> NADH + H+ + 2-isopropyl-3-oxosuccinate  (cytosol_0)
   Genes: leuB or leuB

7. 2-Oxo-4-methyl-3-carboxypentanoate decarboxylation (rxn01208_c0)
   H+ + 2-isopropyl-3-oxosuccinate => CO2 + 4MOP  (cytosol_0)
   Genes: leuB

8. L-Isoleucine:NAD+ oxidoreductase(deaminating) (rxn01573_c0), EC 1.4.1.9
   H2O + NAD + L-Isoleucine <=> NADH + NH3 + H+ + 3MOP  (cytosol_0)
   Genes: bcd

9. 2 3 Dihydroxy 3 methylpentanoate hydro lyase (rxn03437_c0), EC 4.2.1.9
   2,3-Dihydroxy-3-methylvalerate => H2O + 3MOP  (cytosol_0)
   Genes: ilvD

10. 2R 3S 3 methylmalate NAD plus oxidoreductase (rxn00735_c0), EC 1.1.1.85
   NADH + CO2 + 2-Oxobutyrate <=> NAD + D-erythro-3-Methylmalate  (cytosol_0)
   Genes: leuB

11. 2 3 Dihydroxy 3 methylbutanoate NADP plus oxidoreductase isomerizing (rxn03068_c0), EC 1.1.1.86
   NADP + 2,3-Dihydroxy-isovalerate <=> NADPH + H+ + 2-Oxo-3-hydroxyisovalerate  (cytosol_0)
   Genes: ilvC or ilvC